Cell Envelope Biosynthesis in an organism or community that the file does not name
Subsystem of CS_bin_20_pep (JianfengLiu1/Biohydrogen_GEMs_iMeta), a genome-scale metabolic model of an organism or community that the file does not name. It holds 33 reactions and 9 genes.
The model file names no subsystems; reactions are grouped by the subsystem or pathway that their identifiers have in BiGG, VMH, KEGG or MetaCyc, so a group may be only a fragment of its pathway.

- 2 D-Alanine + ATP <-> ADP + D-Alanyl-D-alanine + H+ + Phosphate in the cytosol. D-alanine-D-alanine ligase (reversible) (EC 6.3.2.4), no gene assigned.
- D-Alanyl-D-alanine + ATP + UDP-N-acetylmuramoyl-L-alanyl-D-gamma-glutamyl-meso-2,6-diaminopimelate -> ADP + H+ + Phosphate + UDP-N-acetylmuramoyl-L-alanyl-D-glutamyl-meso-2,6-diaminopimeloyl-D-alanyl-D-alanine in the cytosol. UDP-N-acetylmuramoyl-L-alanyl-D-glutamyl-meso-2,6-diaminopimeloyl-D-alanyl-D-alanine synthetase (EC 6.3.2.10), no gene assigned.
- Undecaprenyl phosphate + UDP-N-acetylmuramoyl-L-alanyl-D-glutamyl-meso-2,6-diaminopimeloyl-D-alanyl-D-alanine -> Undecaprenyl-diphospho-N-acetylmuramoyl-L-alanyl-D-glutamyl-meso-2,6-diaminopimeloyl-D-alanyl-D-alanine + UMP in the cytosol. Phospho-N-acetylmuramoyl-pentapeptide-transferase (meso-2,6-diaminopimelate) (EC 2.7.8.13), no gene assigned.
- UDP-N-acetyl-D-glucosamine + Undecaprenyl-diphospho-N-acetylmuramoyl-L-alanyl-D-glutamyl-meso-2,6-diaminopimeloyl-D-alanyl-D-alanine -> H+ + Undecaprenyl-diphospho-N-acetylmuramoyl-(N-acetylglucosamine)-L-ala-D-glu-meso-2,6-diaminopimeloyl-D-ala-D-ala + UDP in the cytosol. UDP-N-acetylglucosamine-N-acetylmuramyl-(pentapeptide)pyrophosphoryl-undecaprenol N-acetylglucosamine transferase (EC 2.4.1.227), no gene assigned.
- ATP [cytosol] + CoA [cytosol] + Decanoate (n-C10:0) [periplasm] + H+ [periplasm] -> AMP [cytosol] + Decanoyl-CoA (n-C10:0CoA) [cytosol] + H+ [cytosol] + Diphosphate [cytosol]. Fatty-acid-CoA ligase (decanoate transport via vectoral Co-A coupling), encoded by CS_bin_20_GM000825.
- ATP [cytosol] + CoA [cytosol] + Dodecanoate (n-C12:0) [periplasm] + H+ [periplasm] -> AMP [cytosol] + Dodecanoyl-CoA (n-C12:0CoA) [cytosol] + H+ [cytosol] + Diphosphate [cytosol]. Fatty-acid-CoA ligase (dodecanoate transport via vectoral Co-A coupling), encoded by CS_bin_20_GM000825.
- Dodecanoyl-CoA (n-C12:0CoA) + H2O -> CoA + Dodecanoate (n-C12:0) + H+ in the cytosol. Fatty-acid-CoA thioesterase (dodecanoate) (EC 3.1.2.2), no gene assigned.
- ATP [cytosol] + CoA [cytosol] + H+ [periplasm] + Tetradecanoate (n-C14:0) [periplasm] -> AMP [cytosol] + H+ [cytosol] + Diphosphate [cytosol] + Tetradecanoyl-CoA (n-C14:0CoA) [cytosol]. Fatty-acid-CoA ligase (tetradecanoate transport via vectoral Co-A coupling), encoded by CS_bin_20_GM000825.
- H2O + Tetradecanoyl-CoA (n-C14:0CoA) -> CoA + H+ + Tetradecanoate (n-C14:0) in the cytosol. Fatty-acid-CoA thioesterase (tetradecanoate) (EC 3.1.2.2), no gene assigned.
- ATP [cytosol] + CoA [cytosol] + H+ [periplasm] + Tetradecenoate (n-C14:1) [periplasm] -> AMP [cytosol] + H+ [cytosol] + Diphosphate [cytosol] + Tetradecenoyl-CoA (n-C14:1CoA) [cytosol]. Fatty-acid-CoA ligase (tetradecenoate transport via vectoral Co-A coupling), encoded by CS_bin_20_GM000825.
- ATP [cytosol] + CoA [cytosol] + H+ [periplasm] + Hexadecanoate (n-C16:0) [periplasm] -> AMP [cytosol] + H+ [cytosol] + Palmitoyl-CoA (n-C16:0CoA) [cytosol] + Diphosphate [cytosol]. Fatty-acid-CoA ligase (hexadecanoate transport via vectoral Co-A coupling), encoded by CS_bin_20_GM000825.
- H2O + Palmitoyl-CoA (n-C16:0CoA) -> CoA + H+ + Hexadecanoate (n-C16:0) in the cytosol. Fatty-acid-CoA thioesterase (hexadecanoate) (EC 3.1.2.2, 3.1.2.22), no gene assigned.
- ATP [cytosol] + CoA [cytosol] + H+ [periplasm] + Hexadecenoate (n-C16:1) [periplasm] -> AMP [cytosol] + H+ [cytosol] + Hexadecenoyl-CoA (n-C16:1CoA) [cytosol] + Diphosphate [cytosol]. Fatty-acid-CoA ligase (hexadecenoate transport via vectoral Co-A coupling), encoded by CS_bin_20_GM000825.
- H2O + Hexadecenoyl-CoA (n-C16:1CoA) -> CoA + H+ + Hexadecenoate (n-C16:1) in the cytosol. Fatty-acid-CoA thioesterase (hexadecenoate), no gene assigned.
- ATP [cytosol] + CoA [cytosol] + H+ [periplasm] + Octadecanoate (n-C18:0) [periplasm] -> AMP [cytosol] + H+ [cytosol] + Diphosphate [cytosol] + Stearoyl-CoA (n-C18:0CoA) [cytosol]. Fatty-acid-CoA ligase (octadecanoate transport via vectoral Co-A coupling), encoded by CS_bin_20_GM000825.
- H2O + Stearoyl-CoA (n-C18:0CoA) -> CoA + H+ + Octadecanoate (n-C18:0) in the cytosol. Fatty-acid-CoA thioesterase (octadecanoate) (EC 3.1.2.2), encoded by CS_bin_20_GM000426.
- ATP [cytosol] + CoA [cytosol] + H+ [periplasm] + Octadecenoate (n-C18:1) [periplasm] -> AMP [cytosol] + H+ [cytosol] + Octadecenoyl-CoA (n-C18:1CoA) [cytosol] + Diphosphate [cytosol]. Fatty-acid-CoA ligase (octadecenoate transport via vectoral Co-A coupling), encoded by CS_bin_20_GM000825.
- H2O + Octadecenoyl-CoA (n-C18:1CoA) -> CoA + H+ + Octadecenoate (n-C18:1) in the cytosol. Fatty-acid-CoA thioesterase (octadecenoate), no gene assigned.
- ATP [cytosol] + CoA [cytosol] + H+ [periplasm] + Hexanoate (n-C6:0) [periplasm] -> AMP [cytosol] + H+ [cytosol] + Hexanoyl-CoA (n-C6:0CoA) [cytosol] + Diphosphate [cytosol]. Fatty-acid-CoA ligase (hexanoate transport via vectoral Co-A coupling), encoded by CS_bin_20_GM000825.
- ATP [cytosol] + CoA [cytosol] + H+ [periplasm] + Octanoate (n-C8:0) [periplasm] -> AMP [cytosol] + H+ [cytosol] + Octanoyl-CoA (n-C8:0CoA) [cytosol] + Diphosphate [cytosol]. Fatty-acid-CoA ligase (octanoate transport via vectoral Co-A coupling), encoded by CS_bin_20_GM000825.
- Acetyl-CoA + D-Glucosamine 1-phosphate -> N-Acetyl-D-glucosamine 1-phosphate + CoA + H+ in the cytosol. Glucosamine-1-phosphate N-acetyltransferase (EC 2.3.1.157, 2.3.1.4), encoded by CS_bin_20_GM001561 or CS_bin_20_GM001562.
- N-Acetyl-D-glucosamine 1-phosphate + H+ + UTP -> Diphosphate + UDP-N-acetyl-D-glucosamine in the cytosol. UDP-N-acetylglucosamine diphosphorylase (EC 2.7.7.23), encoded by CS_bin_20_GM001561 or CS_bin_20_GM001562.
- D-Glucose 1-phosphate + H+ + UTP -> Diphosphate + UDPglucose in the cytosol. UTP-glucose-1-phosphate uridylyltransferase (irreversible) (EC 2.7.7.64, 2.7.7.9), encoded by CS_bin_20_GM000326.
- D-Fructose 6-phosphate + L-Glutamine -> D-Glucosamine 6-phosphate + L-Glutamate in the cytosol. Glutamine-fructose-6-phosphate transaminase (EC 2.6.1.16), encoded by CS_bin_20_GM001560.
- D-Glucosamine 1-phosphate <-> D-Glucosamine 6-phosphate in the cytosol. Phosphoglucosamine mutase (EC 5.4.2.10), encoded by CS_bin_20_GM001563.
- D-Glutamate <-> L-Glutamate in the cytosol. Glutamate racemase (EC 5.1.1.3), no gene assigned.
- H+ + NADPH + UDP-N-acetyl-3-O-(1-carboxyvinyl)-D-glucosamine -> NADP+ + UDP-N-acetylmuramate in the cytosol. UDP-N-acetylenolpyruvoylglucosamine reductase (EC 1.3.1.98), no gene assigned.
- UDP-N-acetylmuramate + L-Alanine + ATP -> ADP + H+ + Phosphate + UDP-N-acetylmuramoyl-L-alanine in the cytosol. UDP-N-acetylmuramoyl-L-alanine synthetase (EC 6.3.2.8), no gene assigned.
- UDP-N-acetylmuramoyl-L-alanine + ATP + D-Glutamate -> ADP + H+ + Phosphate + UDP-N-acetylmuramoyl-L-alanyl-D-glutamate in the cytosol. UDP-N-acetylmuramoyl-L-alanyl-D-glutamate synthetase (EC 6.3.2.9), no gene assigned.
- UDP-N-acetylmuramoyl-L-alanyl-D-glutamate + Meso-2,6-Diaminoheptanedioate + ATP -> UDP-N-acetylmuramoyl-L-alanyl-D-gamma-glutamyl-meso-2,6-diaminopimelate + ADP + H+ + Phosphate in the cytosol. UDP-N-acetylmuramoyl-L-alanyl-D-glutamyl-meso-2,6-diaminopimelate synthetase (EC 6.3.2.13), no gene assigned.
- H2O + Undecaprenyl diphosphate -> H+ + Phosphate + Undecaprenyl phosphate in the cytosol. Undecaprenyl-diphosphatase, no gene assigned.
- GDP-D-mannose + H2O -> GMP + 2 H+ + D-Mannose 1-phosphate in the cytosol. GDP-mannose phyrophosphatase (EC 3.6.1.-, 3.6.1.21), no gene assigned.
- GDP + H+ + D-Mannose 1-phosphate -> GDP-D-mannose + Phosphate in the cytosol. Mannose-1-phosphate guanylyltransferase (GDP) (EC 2.7.7.22), encoded by CS_bin_20_GM000850 or CS_bin_20_GM001693.

Genes: CS_bin_20_GM000426, CS_bin_20_GM000825, CS_bin_20_GM001561, CS_bin_20_GM001562, CS_bin_20_GM000326, CS_bin_20_GM001560, CS_bin_20_GM000850, CS_bin_20_GM001693, CS_bin_20_GM001563